lane122s000533_bin.10.p (franciscozorrilla/soil_auxo): Cofactor and Prosthetic Group Biosynthesis
Organism: an organism or community that the file does not name
59 reactions and 36 genes.
The model file names no subsystems; reactions are grouped by the subsystem or pathway that their identifiers have in BiGG, VMH, KEGG or MetaCyc, so a group may be only a fragment of its pathway.

- Chorismate + L-Glutamine → 4-amino-4-deoxychorismate + L-Glutamate in the cytosol. 4-amino-4-deoxychorismate synthase (EC 2.6.1.85), encoded by NODE_1_length_1213536_cov_153_180221_581.
- 4-amino-4-deoxychorismate → 4-Aminobenzoate + H+ + Pyruvate in the cytosol. 4-aminobenzoate synthase (EC 4.1.3.38), encoded by NODE_1_length_1213536_cov_153_180221_732.
- 4-Aminobenzoate + 6-hydroxymethyl-dihydropterin pyrophosphate → Dihydropteroate + Diphosphate in the cytosol. Dihydropteroate synthase (EC 2.5.1.15), no gene assigned.
- ATP + Dihydropteroate + L-Glutamate → ADP + 7,8-Dihydrofolate + H+ + Phosphate in the cytosol. Dihydrofolate synthase (EC 6.3.2.12, 6.3.2.17), no gene assigned.
- 7,8-Dihydrofolate + H+ + NADPH ⇌ NADP+ + 5,6,7,8-Tetrahydrofolate in the cytosol. Dihydrofolate reductase (EC 1.5.1.3), encoded by NODE_3_length_481257_cov_229_487344_109.
- Glyceraldehyde 3-phosphate + H+ + Pyruvate → CO2 + 1-deoxy-D-xylulose 5-phosphate in the cytosol. 1-deoxy-D-xylulose 5-phosphate synthase (EC 2.2.1.7), no gene assigned.
- 1-deoxy-D-xylulose 5-phosphate + H+ + NADPH → 2-C-methyl-D-erythritol 4-phosphate + NADP+ in the cytosol. 1-deoxy-D-xylulose reductoisomerase (EC 1.1.1.267), no gene assigned.
- ATP + L-Cysteine + L-Glutamate → ADP + Gamma-L-Glutamyl-L-cysteine + H+ + Phosphate in the cytosol. Gamma-glutamylcysteine synthetase (EC 6.3.2.2), no gene assigned.
- ATP + Gamma-L-Glutamyl-L-cysteine + Glycine → ADP + Reduced glutathione + H+ + Phosphate in the cytosol. Glutathione synthetase (EC 6.3.2.3), encoded by NODE_3_length_481257_cov_229_487344_337.
- Oxidized glutathione + H+ + NADPH ⇌ 2 Reduced glutathione + NADP+ in the cytosol. Glutathione oxidoreductase (EC 1.8.1.7), no gene assigned.
- 2-Demethylmenaquinol 8 + S-Adenosyl-L-methionine → S-Adenosyl-L-homocysteine + H+ + Menaquinol 8 in the cytosol. S-adenosylmethione:2-demthylmenaquinole methyltransferase (menaquinone 8) (EC 2.1.1.163), encoded by NODE_1_length_1213536_cov_153_180221_964.
- 2-Demethylmenaquinone 8 + S-Adenosyl-L-methionine → S-Adenosyl-L-homocysteine + H+ + Menaquinone 8 in the cytosol. S-adenosylmethione:2-demethylmenaquinone methyltransferase, encoded by NODE_1_length_1213536_cov_153_180221_964.
- L-Aspartate + Menaquinone 8 → H+ + Iminoaspartate + Menaquinol 8 in the cytosol. L-aspartate oxidase, encoded by NODE_1_length_1213536_cov_153_180221_155.
- Dihydroxyacetone phosphate + Iminoaspartate → 2 H2O + Phosphate + Quinolinate in the cytosol. Quinolinate synthase (EC 2.5.1.72), encoded by NODE_1_length_1213536_cov_153_180221_156.
- 2 H+ + 5-Phospho-alpha-D-ribose 1-diphosphate + Quinolinate → CO2 + Nicotinate D-ribonucleotide + Diphosphate in the cytosol. Nicotinate-nucleotide diphosphorylase (carboxylating) (EC 2.4.2.19), encoded by NODE_1_length_1213536_cov_153_180221_154.
- L-Aspartate + H+ → Beta-Alanine + CO2 in the cytosol. Aspartate 1-decarboxylase (EC 4.1.1.11, 4.1.1.15), no gene assigned.
- Beta-Alanine + ATP + (R)-Pantoate → AMP + H+ + (R)-Pantothenate + Diphosphate in the cytosol. Pantothenate synthase (EC 6.3.2.1), encoded by NODE_5_length_225508_cov_195_853064_18.
- ATP + (R)-Pantothenate → D-4'-Phosphopantothenate + ADP + H+ in the cytosol. Pantothenate kinase (EC 2.7.1.33), encoded by NODE_6_length_203947_cov_184_665709_112.
- L-Aspartate + Ubiquinone-8 → H+ + Iminoaspartate + Ubiquinol-8 in the cytosol. L-aspartate oxidase, encoded by NODE_1_length_1213536_cov_153_180221_155.
- L-Aspartate + Fumarate → H+ + Iminoaspartate + Succinate in the cytosol. L-aspartate oxidase (EC 1.5.99), encoded by NODE_1_length_1213536_cov_153_180221_155.
- L-Aspartate + O2 → Hydrogen peroxide + H+ + Iminoaspartate in the cytosol. L-aspartate oxidase (EC 1.4.3.16), encoded by NODE_1_length_1213536_cov_153_180221_155.
- 4-(cytidine 5'-diphospho)-2-C-methyl-D-erythritol + ATP → 2-phospho-4-(cytidine 5'-diphospho)-2-C-methyl-D-erythritol + ADP + H+ in the cytosol. 4-(cytidine 5'-diphospho)-2-C-methyl-D-erythritol kinase (EC 2.7.1.148), no gene assigned.
- 2-phospho-4-(cytidine 5'-diphospho)-2-C-methyl-D-erythritol → 2-C-methyl-D-erythritol 2,4-cyclodiphosphate + CMP in the cytosol. 2-C-methyl-D-erythritol 2,4-cyclodiphosphate synthase (EC 4.6.1.12), no gene assigned.
- 2-C-methyl-D-erythritol 2,4-cyclodiphosphate + NADH → 1-hydroxy-2-methyl-2-(E)-butenyl 4-diphosphate + H2O + NAD+ in the cytosol. 2C-methyl-D-erythritol 2,4 cyclodiphosphate dehydratase, encoded by NODE_2_length_928667_cov_181_761190_200.
- 1-hydroxy-2-methyl-2-(E)-butenyl 4-diphosphate + H+ + NADH → Dimethylallyl diphosphate + H2O + NAD+ in the cytosol. 1-hydroxy-2-methyl-2-(E)-butenyl 4-diphosphate reductase (dmpp) (EC 1.17.1.2), encoded by NODE_1_length_1213536_cov_153_180221_109 or NODE_1_length_1213536_cov_153_180221_795.
- Dimethylallyl diphosphate + Isopentenyl diphosphate → Geranyl diphosphate + Diphosphate in the cytosol. Dimethylallyltranstransferase (EC 2.5.1.1), encoded by NODE_1_length_1213536_cov_153_180221_916 or NODE_2_length_928667_cov_181_761190_764.
- Geranyl diphosphate + Isopentenyl diphosphate → Farnesyl diphosphate + Diphosphate in the cytosol. Geranyltranstransferase (EC 2.5.1.10), encoded by NODE_1_length_1213536_cov_153_180221_916 or NODE_2_length_928667_cov_181_761190_764.
- Farnesyl diphosphate + 5 Isopentenyl diphosphate → All-trans-Octaprenyl diphosphate + 5 Diphosphate in the cytosol. Octaprenyl pyrophosphate synthase (EC 2.5.1.90), encoded by NODE_2_length_928667_cov_181_761190_764.
- Farnesyl diphosphate + 8 Isopentenyl diphosphate + H+ → 8 Diphosphate + Undecaprenyl diphosphate in the cytosol. Undecaprenyl diphosphate synthase (EC 2.5.1.31), no gene assigned.
- Isopentenyl diphosphate ⇌ Dimethylallyl diphosphate in the cytosol. Isopentenyl-diphosphate D-isomerase (EC 5.3.3.2), encoded by NODE_7_length_113507_cov_229_418593_44.
- 1-hydroxy-2-methyl-2-(E)-butenyl 4-diphosphate + H+ + NADH → H2O + Isopentenyl diphosphate + NAD+ in the cytosol. 1-hydroxy-2-methyl-2-(E)-butenyl 4-diphosphate reductase (ipdp) (EC 1.17.1.2), encoded by NODE_1_length_1213536_cov_153_180221_109 or NODE_1_length_1213536_cov_153_180221_795.
- ATP + 1-deoxy-D-xylulose → ADP + 1-deoxy-D-xylulose 5-phosphate + H+ in the cytosol. 1-Deoxy-D-xylulose kinase (EC 2.7.1), encoded by NODE_2_length_928667_cov_181_761190_626 or NODE_4_length_253339_cov_218_784741_172.
- Reduced glutathione + H2O → Cys Gly + L-Glutamate in the periplasm. Glutathione hydralase (periplasmic) (EC 3.4.19.13), no gene assigned.
- GTP + H2O → 2-Amino-4-hydroxy-6-(erythro-1,2,3-trihydroxypropyl)dihydropteridine triphosphate + Formate + H+ in the cytosol. GTP cyclohydrolase I (EC 3.5.4.16), encoded by NODE_5_length_225508_cov_195_853064_31.
- 2-Amino-4-hydroxy-6-(erythro-1,2,3-trihydroxypropyl)dihydropteridine triphosphate + H2O → Dihydroneopterin monophosphate + H+ + Diphosphate in the cytosol. Dihydroneopterin triphosphate pyrophosphatase (EC 3.6.1.67), encoded by NODE_1_length_1213536_cov_153_180221_1131 or NODE_3_length_481257_cov_229_487344_354 or NODE_7_length_113507_cov_229_418593_31.
- Dihydroneopterin monophosphate + H2O → Dihydroneopterin + Phosphate in the cytosol. Dihydroneopterin monophosphate dephosphorylase (EC 3.6.1.-), no gene assigned.
- Dihydroneopterin ⇌ 6-hydroxymethyl dihydropterin + Glycolaldehyde in the cytosol. Dihydroneopterin aldolase reversible (EC 4.1.2.25), encoded by NODE_4_length_253339_cov_218_784741_167.
- 6-hydroxymethyl dihydropterin + ATP → 6-hydroxymethyl-dihydropterin pyrophosphate + AMP + H+ in the cytosol. 6-hydroxymethyl-dihydropterin pyrophosphokinase (EC 2.7.6.3), encoded by NODE_5_length_225508_cov_195_853064_23.
- Chorismate ⇌ Isochorismate in the cytosol. Isochorismate synthase (EC 5.4.4.2), encoded by NODE_2_length_928667_cov_181_761190_772.
- H2O + Isochorismate → 2,3-Dihydro-2,3-dihydroxybenzoate + Pyruvate in the cytosol. Isochorismatase (EC 3.3.2.1), no gene assigned.
- 2,3-Dihydro-2,3-dihydroxybenzoate + NAD+ ⇌ 2,3-Dihydroxybenzoate + H+ + NADH in the cytosol. 2,3-dihydro-2,3-dihydroxybenzoate dehydrogenase (EC 1.3.1.28), encoded by NODE_1_length_1213536_cov_153_180221_637.
- 2,3-Dihydroxybenzoate + ATP + H+ → (2,3-Dihydroxybenzoyl)adenylate + Diphosphate in the cytosol. 2,3-dihydroxybenzoate adenylate synthase (EC 2.7.7.58), no gene assigned.
- 3 (2,3-Dihydroxybenzoyl)adenylate + 3 L-seryl-AMP → 6 AMP + Enterochelin + 10 H+ in the cytosol. Enterochelin synthase, no gene assigned.
- 3-Methyl-2-oxobutanoate + H2O + 5,10-Methylenetetrahydrofolate → 2-Dehydropantoate + 5,6,7,8-Tetrahydrofolate in the cytosol. 3-methyl-2-oxobutanoate hydroxymethyltransferase (EC 2.1.2.11), no gene assigned.
- 2-Dehydropantoate + H+ + NADPH → NADP+ + (R)-Pantoate in the cytosol. 2-dehydropantoate 2-reductase (EC 1.1.1.169), encoded by NODE_1_length_1213536_cov_153_180221_290.
- H2O + NAD+ → AMP + 2 H+ + NMN in the cytosol. NAD diphosphatase (EC 3.6.1.22, 3.6.1.9), encoded by NODE_1_length_1213536_cov_153_180221_204 or NODE_1_length_1213536_cov_153_180221_470.
- H2O + NMN → Ammonium + Nicotinate D-ribonucleotide in the cytosol. Nicotinamide-nucleotide amidase (EC 3.5.1.42), no gene assigned.
- ATP + Deamino-NAD+ + Ammonium → AMP + H+ + NAD+ + Diphosphate in the cytosol. NAD synthase (nh3) (EC 6.3.1.5, 6.3.5.1), encoded by NODE_1_length_1213536_cov_153_180221_490.
- N-((R)-4-Phosphopantothenoyl)-L-cysteine + H+ → CO2 + Pantetheine 4'-phosphate in the cytosol. Phosphopantothenoylcysteine decarboxylase (EC 4.1.1.36), no gene assigned.
- ATP + H+ + Pantetheine 4'-phosphate → Dephospho-CoA + Diphosphate in the cytosol. Pantetheine-phosphate adenylyltransferase (EC 2.7.7.3), encoded by NODE_1_length_1213536_cov_153_180221_400.
- ATP + Dephospho-CoA → ADP + CoA + H+ in the cytosol. Dephospho-CoA kinase (EC 2.7.1.24), encoded by NODE_1_length_1213536_cov_153_180221_797.
- ATP + Riboflavin C17H20N4O6 → ADP + FMN C17H19N4O9P + H+ in the cytosol. Riboflavin kinase (EC 2.7.1.26), no gene assigned.
- ATP + FMN C17H19N4O9P + H+ → FAD + Diphosphate in the cytosol. FMN adenylyltransferase (EC 2.7.7.2), no gene assigned.
- FMN C17H19N4O9P + H+ + NADH → Reduced FMN + NAD+ in the cytosol. FMN reductase (EC 1.5.1.-, 1.5.1.36, 1.5.1.39, 1.5.1.41, 1.5.1.42), encoded by NODE_2_length_928667_cov_181_761190_91 or NODE_8_length_97155_cov_176_031356_86.
- FMN C17H19N4O9P + H+ + NADPH → Reduced FMN + NADP+ in the cytosol. FMN reductase (EC 1.5.1.-, 1.5.1.38, 1.5.1.39), encoded by NODE_2_length_928667_cov_181_761190_91 or NODE_8_length_97155_cov_176_031356_86.
- ATP + H+ + L-Serine ⇌ Diphosphate + L-seryl-AMP in the cytosol. (L-seryl)adenylate synthase, encoded by NODE_1_length_1213536_cov_153_180221_1006.
- 2-Succinyl-6-hydroxy-2,4-cyclohexadiene-1-carboxylate → H2O + O-Succinylbenzoate in the cytosol. O-succinylbenzoate-CoA synthase (EC 4.2.1.113), encoded by NODE_2_length_928667_cov_181_761190_601.
- ATP + CoA + O-Succinylbenzoate → AMP + Diphosphate + O-Succinylbenzoyl-CoA in the cytosol. O-succinylbenzoate-CoA ligase (EC 6.2.1.26), no gene assigned.
- O-Succinylbenzoyl-CoA → CoA + 1,4-Dihydroxy-2-naphthoate in the cytosol. Naphthoate synthase (EC 4.1.3.36), no gene assigned.